Cardiolipin Biosynthesis CL(i-15:0/i-19:0/a-21:0/i-22:0) (SMP0475221)

Organism: Homo sapiens
Category: Metabolite Pathway / Metabolic

Summary:
Cardiolipin (CL) is an important component of the inner mitochondrial membrane where it constitutes about 20% of the total lipid composition. It is essential for the optimal function of numerous enzymes that are involved in mitochondrial energy metabolism (Wikipedia). Cardiolipin biosynthesis occurs mainly in the mitochondria, but there also exists an alternative synthesis route for CDP-diacylglycerol that takes place in the endoplasmic reticulum. This second route may supplement this pathway. All membrane-localized enzymes are coloured dark green in the image. First, dihydroxyacetone phosphate (or glycerone phosphate) from glycolysis is used by the cytosolic enzyme glycerol-3-phosphate dehydrogenase [NAD(+)] to synthesize sn-glycerol 3-phosphate. Second, the mitochondrial outer membrane enzyme glycerol-3-phosphate acyltransferase esterifies an acyl-group to the sn-1 position of sn-glycerol 3-phosphate to form 1-acyl-sn-glycerol 3-phosphate (lysophosphatidic acid or LPA). Third, the enzyme 1-acyl-sn-glycerol-3-phosphate acyltransferase converts LPA into phosphatidic acid (PA or 1,2-diacyl-sn-glycerol 3-phosphate) by esterifying an acyl-group to the sn-2 position of the glycerol backbone. PA is then transferred to the inner mitochondrial membrane to continue cardiolipin synthesis. Fourth, magnesium-dependent phosphatidate cytidylyltransferase catalyzes the conversion of PA into CDP-diacylglycerol. Fifth, CDP-diacylglycerol--glycerol-3-phosphate 3-phosphatidyltransferase synthesizes phosphatidylglycerophosphate (PGP). Sixth, phosphatidylglycerophosphatase and protein-tyrosine phosphatase dephosphorylates PGP to form phosphatidylglycerol (PG). Last, cardiolipin synthase catalyzes the synthesis of cardiolipin by transferring a phosphatidyl group from a second CDP-diacylglycerol to PG. It requires a divalent metal cation cofactor.

References:
PMID 16678169, PMID 21173190, PMID 22409430, PMID 24549054, PMID 7772607, PMID 14702039, PMID 17974005